AGORA2 Escherichia coli KTE146: Benzoate degradation
Organism: Escherichia coli KTE146
3 reactions and 2 genes.

1. 3-oxoadipyl-CoA thiolase, EC 2.3.1.174
   CoA + 3-Oxoadipyl-CoA → Acetyl-CoA + Succinyl-CoA  (cytosol)

2. 1,2-dihydrodihydroxybenzoate dehydrogenase, EC 1.3.1.25
   cis-1,2-dihydroxycyclohexa-3,5-diene-1-carboxylate + NAD+ → Catechol + CO2 + H+ + NADH  (cytosol)
   Genes: WP_000347657.1

3. benzoylformate carboxy-lyase
   Benzoylformate + H+ ⇌ Benzaldehyde + CO2  (cytosol)
   Genes: A311_RS12250